Pathway: C5-Branched dibasic acid metabolism - Methanosarcina mazei Tuc01
KEGG pathway mmaz00660
Organism: Methanosarcina mazei Tuc01 (Prokaryotes > Archaea > Methanobacteriota > Methanosarcina)
Genes are placed on KEGG's reference pathway by orthology. The organism may not use every step.
Only part of this genome's gene assignments is listed here.
Class: Metabolism > Carbohydrate metabolism

Isoleucine biosynthesis, pyruvate => 2-oxobutanoate (module M00535, complete in this genome):
1. Pyruvate => (R)-2-Methylmalate. Acetyl-CoA + Pyruvate + H2O <=> (R)-2-Methylmalate + CoA (R07399, EC 2.3.3.21). Catalysed by (R)-citramalate synthase: MmTuc01_0685.
2. (R)-2-Methylmalate <=> 2-Methylmaleate. (R)-2-Methylmalate <=> 2-Methylmaleate + H2O (R03896, EC 4.2.1.35). Catalysed by 3-isopropylmalate/(R)-2-methylmalate dehydratase large subunit: MmTuc01_2425; 3-isopropylmalate/(R)-2-methylmalate dehydratase small subunit: MmTuc01_1542.
3. 2-Methylmaleate <=> D-erythro-3-Methylmalate. 2-Methylmaleate + H2O <=> D-erythro-3-Methylmalate (R03898, EC 4.2.1.35). Catalysed by 3-isopropylmalate/(R)-2-methylmalate dehydratase large subunit: MmTuc01_2425; 3-isopropylmalate/(R)-2-methylmalate dehydratase small subunit: MmTuc01_1542.
4. D-erythro-3-Methylmalate <=> 2-Oxobutanoate. 2-Oxobutanoate + CO2 + NADH + H+ <=> D-erythro-3-Methylmalate + NAD+ (R00994, EC 1.1.1.85). Catalysed by 3-isopropylmalate dehydrogenase: MmTuc01_1541.

Further reactions:
* Pyruvate => (S)-2-Acetolactate. (S)-2-Acetolactate + CO2 <=> 2 Pyruvate (R00226, EC 2.2.1.6). Catalysed by acetolactate synthase I/II/III large subunit: MmTuc01_0683, MmTuc01_2390, MmTuc01_2903; acetolactate synthase I/III small subunit: MmTuc01_0682.
* (S)-2-Acetolactate => (R)-Acetoin. (S)-2-Acetolactate <=> (R)-Acetoin + CO2 (R02948, EC 4.1.1.5). Catalysed by acetolactate decarboxylase: MmTuc01_0655.

Modules complete in this genome:
* Isoleucine biosynthesis, pyruvate => 2-oxobutanoate (M00535)
